Valine, leucine, and isoleucine metabolism in an organism or community that the file does not name
Subsystem of iEcHS_1320 (pascalaldo/bigg_models_data), a genome-scale metabolic model of an organism or community that the file does not name. It holds 17 reactions and 16 genes.
The model file names no subsystems; reactions are grouped by the subsystem or pathway that their identifiers have in BiGG, VMH, KEGG or MetaCyc, so a group may be only a fragment of its pathway.

- (R)-2,3-Dihydroxy-3-methylbutanoate => 3-Methyl-2-oxobutanoate + H2O in the cytosol. dihydroxy-acid dehydratase (2,3-dihydroxy-3-methylbutanoate) (EC 4.2.1.9), encoded by EcHS_A3988.
- 3-Methyl-2-oxobutanoate + Acetyl-CoA + H2O => 3-Carboxy-3-hydroxy-4-methylpentanoate + Coenzyme A + H+ in the cytosol. 2-isopropylmalate synthase (EC 2.3.3.13), encoded by EcHS_A0079.
- 2-Isopropylmaleate + H2O <=> 3-Carboxy-3-hydroxy-4-methylpentanoate in the cytosol. 2-isopropylmalate hydratase (EC 4.2.1.33), encoded by EcHS_A0076 and EcHS_A0077.
- 2-Oxoglutarate + L-Valine <=> 3-Methyl-2-oxobutanoate + L-Glutamate in the cytosol. valine transaminase (EC 2.6.1.42, 2.6.1.6), encoded by EcHS_A3987.
- 3-Methyl-2-oxobutanoate + L-Alanine <=> Pyruvate + L-Valine in the cytosol. Valine-pyruvate aminotransferase (EC 2.6.1.66), encoded by EcHS_A3775.
- 2-Oxobutanoate + H+ + Pyruvate => (S)-2-Aceto-2-hydroxybutanoate + CO2 in the cytosol. 2-aceto-2-hydroxybutanoate synthase (EC 2.2.1.6), encoded by (EcHS_A3883 and EcHS_A3884) or (EcHS_A0083 and EcHS_A0084).
- (S)-2-Aceto-2-hydroxybutanoate + H+ + Nicotinamide adenine dinucleotide phosphate - reduced <=> (R)-2,3-Dihydroxy-3-methylpentanoate + Nicotinamide adenine dinucleotide phosphate in the cytosol. ketol-acid reductoisomerase (2-Acetolactate) (EC 1.1.1.86), encoded by EcHS_A3990.
- (R)-2,3-Dihydroxy-3-methylpentanoate => (S)-3-Methyl-2-oxopentanoate + H2O in the cytosol. Dihydroxy-acid dehydratase (2,3-dihydroxy-3-methylpentanoate) (EC 4.2.1.9), encoded by EcHS_A3988.
- 2-Oxoglutarate + L-Isoleucine <=> (S)-3-Methyl-2-oxopentanoate + L-Glutamate in the cytosol. isoleucine transaminase (EC 2.6.1.42), encoded by EcHS_A3987.
- 4-Methyl-2-oxopentanoate + L-Glutamate => 2-Oxoglutarate + L-Leucine in the cytosol. leucine transaminase (irreversible) (EC 2.6.1.42, 2.6.1.6, 2.6.1.67), encoded by EcHS_A3987 or EcHS_A4294.
- H+ + 2 Pyruvate => (S)-2-Acetolactate + CO2 in the cytosol. acetolactate synthase (EC 2.2.1.6), encoded by (EcHS_A3883 and EcHS_A3884) or (EcHS_A0083 and EcHS_A0084).
- (R)-2,3-Dihydroxy-3-methylbutanoate + Nicotinamide adenine dinucleotide phosphate <=> (S)-2-Acetolactate + H+ + Nicotinamide adenine dinucleotide phosphate - reduced in the cytosol. ketol-acid reductoisomerase (2,3-dihydroxy-3-methylbutanoate) (EC 1.1.1.383, 1.1.1.86), encoded by EcHS_A3990.
- 3-Carboxy-2-hydroxy-4-methylpentanoate + Nicotinamide adenine dinucleotide => 3-Carboxy-4-methyl-2-oxopentanoate + H+ + Nicotinamide adenine dinucleotide - reduced in the cytosol. 3-isopropylmalate dehydrogenase (EC 1.1.1.85), encoded by EcHS_A0078.
- 3-Carboxy-4-methyl-2-oxopentanoate + H+ => 4-Methyl-2-oxopentanoate + CO2 in the cytosol. 2-Oxo-4-methyl-3-carboxypentanoate decarboxylation (EC 1.1.1.85), spontaneous (no gene).
- 3-Carboxy-2-hydroxy-4-methylpentanoate <=> 2-Isopropylmaleate + H2O in the cytosol. 3-isopropylmalate dehydratase (EC 4.2.1.33), encoded by EcHS_A0076 and EcHS_A0077.
- L-Threonine => 2-Oxobutanoate + Ammonium in the cytosol. L-threonine deaminase (EC 4.3.1.19), encoded by EcHS_A3305 or EcHS_A3989.
- (S)-3-Hydroxyisobutyryl-CoA + H2O => 3-Hydroxy-2-methylpropanoate + Coenzyme A + H+ in the cytosol. 3-hydroxyisobutyryl-CoA hydrolase (EC 3.1.2.4), encoded by EcHS_A4452.